One subsystem of Lahtvee2016 - Automatically generated model for S. cerevisiae - etoh60_3 (BioModels MODEL1511100008), a genome-scale metabolic model of Saccharomyces cerevisiae: 4 reactions.

reaction | equation | compartment | EC | gene rule | PMID
O-acetylserine sulfhydrylase | O-acetyl-L-homoserine + H2S => acetate + homocysteine | cytosol | 2.5.1.47 | - | -
Methionine synthase | 5-methyltetrahydrofolate + homocysteine => tetrahydrofolate + L-methionine | cytosol | 2.1.1.13 | - | -
S-adenosylmethionine synthetase 1 | ATP + L-methionine + H2O => S-adenosyl-L-methionine + phosphate + diphosphate | cytosol | 2.5.1.6 | - | -
Adenosylhomocysteinase | S-adenosyl-L-homocysteine + H2O => adenosine + homocysteine | cytosol | 3.3.1.1 | - | -

Subsystem: Methionine metabolism